Path2Models BMID000000142604: genome-scale metabolic model of Halobacillus halophilus (strain ATCC 35676 / DSM 2266 / JCM 20832 / NBRC 102448/ NCIMB 2269)
Generated automatically from KEGG and MetaCyc with the SuBliMinaL Toolbox for the Path2Models project (PMID 24180668). The file also holds 973 placeholder transport steps without genes, one for each metabolite, which are not listed.

The model has 1007 reactions, 1888 metabolites and 628 genes. Metabolites by compartment: intracellular 928, extracellular 927, biomass 33.
The model assigns no subsystems; reactions are grouped by the KEGG pathway of their KEGG reaction, so a group may be only a fragment of its pathway. Arrows are two-way because the pipeline did not curate directions.

Subsystems (reactions, genes):
- Purine metabolism: 80, 69
- Pyrimidine metabolism: 69, 55
- Arginine and proline metabolism: 49, 41
- Glycolysis / Gluconeogenesis: 43, 50
- Fatty acid biosynthesis: 43, 22
- Pyruvate metabolism: 42, 55
- Amino sugar and nucleotide sugar metabolism: 36, 36
- Cysteine and methionine metabolism: 32, 30
- Glycine, serine and threonine metabolism: 31, 36
- Carbon fixation pathways in prokaryotes: 30, 59
- Alanine, aspartate and glutamate metabolism: 30, 32
- Phenylalanine, tyrosine and tryptophan biosynthesis: 30, 21
- Citrate cycle (TCA cycle): 26, 32
- Starch and sucrose metabolism: 26, 26
- Galactose metabolism: 26, 22
- Valine, leucine and isoleucine degradation: 26, 32
- Glyoxylate and dicarboxylate metabolism: 26, 29
- Methane metabolism: 24, 38
- Valine, leucine and isoleucine biosynthesis: 24, 16
- Aminoacyl-tRNA biosynthesis: 24, 26
- Reactions with no subsystem: 23, 45
- Folate biosynthesis: 23, 15
- Propanoate metabolism: 22, 31
- One carbon pool by folate: 21, 12
- Pentose phosphate pathway: 20, 20
- Fatty acid degradation: 20, 16
- Pantothenate and CoA biosynthesis: 20, 21
- Glycerophospholipid metabolism: 20, 14
- Carbon fixation in photosynthetic organisms: 19, 22
- Butanoate metabolism: 19, 36
- Porphyrin and chlorophyll metabolism: 19, 19
- Lysine biosynthesis: 18, 23
- Tryptophan metabolism: 17, 18
- Terpenoid backbone biosynthesis: 17, 15
- Nicotinate and nicotinamide metabolism: 16, 11
- Fructose and mannose metabolism: 14, 15
- Fatty acid elongation: 14, 9
- Peptidoglycan biosynthesis: 14, 13
- Thiamine metabolism: 14, 13
- Ubiquinone and other terpenoid-quinone biosynthesis: 13, 12
- Tyrosine metabolism: 13, 12
- Glycerolipid metabolism: 13, 13
- Sulfur metabolism: 12, 13
- Histidine metabolism: 11, 13
- Phenylalanine metabolism: 11, 11
- Riboflavin metabolism: 11, 7
- beta-Alanine metabolism: 10, 10
- Cyanoamino acid metabolism: 10, 8
- Selenocompound metabolism: 10, 13
- Biotin metabolism: 10, 12
- Carotenoid biosynthesis: 10, 4
- Glutathione metabolism: 8, 6
- Lysine degradation: 8, 15
- Nitrogen metabolism: 8, 11
- Vitamin B6 metabolism: 8, 6
- D-Glutamine and D-glutamate metabolism: 7, 10
- Inositol phosphate metabolism: 6, 3
- Biosynthesis of unsaturated fatty acids: 6, 14
- Aminobenzoate degradation: 6, 6
- Chloroalkane and chloroalkene degradation: 6, 4
- Pentose and glucuronate interconversions: 5, 7
- Taurine and hypotaurine metabolism: 5, 10
- C5-Branched dibasic acid metabolism: 5, 9
- Ascorbate and aldarate metabolism: 4, 4
- Synthesis and degradation of ketone bodies: 4, 8
- Lipoic acid metabolism: 4, 3
- Phenylpropanoid biosynthesis: 4, 2
- Benzoate degradation: 3, 9
- Glucosinolate biosynthesis: 3, 4
- D-Arginine and D-ornithine metabolism: 3, 1
- D-Alanine metabolism: 3, 4
- Streptomycin biosynthesis: 3, 4
- Butirosin and neomycin biosynthesis: 3, 3
- Sphingolipid metabolism: 3, 3
- Novobiocin biosynthesis: 2, 4
- Isoquinoline alkaloid biosynthesis: 2, 3
- Tropane, piperidine and pyridine alkaloid biosynthesis: 2, 3
- Styrene degradation: 2, 1
- Caprolactam degradation: 2, 4
- Phosphonate and phosphinate metabolism: 2, 2
- Naphthalene degradation: 2, 2
- Retinol metabolism: 2, 2
- Biosynthesis of siderophore group nonribosomal peptides: 1, 1
- Atrazine degradation: 1, 3
- Benzoxazinoid biosynthesis: 1, 1
- Tetracycline biosynthesis: 1, 6
- Aflatoxin biosynthesis: 1, 6
- Chlorocyclohexane and chlorobenzene degradation: 1, 1
- Biosynthesis of type II polyketide products: 1, 1
- Arachidonic acid metabolism: 1, 2
- Zeatin biosynthesis: 1, 1
- Steroid hormone biosynthesis: 1, 1
- Penicillin and cephalosporin biosynthesis: 1, 1
- Biosynthesis of ansamycins: 1, 1
- Geraniol degradation: 1, 1
- Limonene and pinene degradation: 1, 1

Biomass reaction BIOMASS_REACTION: glycine + L-tyrosine zwitterion + L-aspartate(1-) + L-lysinium(1+) + L-threonine zwitterion + L-isoleucine zwitterion + L-leucine zwitterion + L-valine zwitterion + L-argininium(1+) + L-asparagine zwitterion + glutamate(1-) + L-glutamine zwitterion + L-proline + L-histidine zwitterion + L-alanine zwitterion + L-serine + L-cysteine zwitterion + L-methionine zwitterion + L-phenylalanine + L-tryptophan zwitterion + AMP + GMP(3-) + CMP + UMP(2-) + dAMP + dGMP(2-) + dCMP(2-) + dTMP + glycogen + ATP => ADP + phosphate + biomass